Pathway: Phenylalanine, tyrosine and tryptophan biosynthesis - Paraburkholderia sp. 22B1P
KEGG pathway pazz00400
Organism: Paraburkholderia sp. 22B1P (Prokaryotes > Bacteria > Betaproteobacteria > Paraburkholderia)
Projected from a reference pathway through KEGG orthologs, so not all of it need apply to this organism.
Only part of this genome's gene assignments is listed here.
Class: Metabolism > Amino acid metabolism

## Shikimate pathway, phosphoenolpyruvate + erythrose-4P => chorismate (module M00022, complete in this genome)
1) Phosphoenolpyruvate + D-Erythrose 4-phosphate => 2-Dehydro-3-deoxy-D-arabino-heptonate 7-phosphate. Phosphoenolpyruvate + D-Erythrose 4-phosphate + H2O <=> 2-Dehydro-3-deoxy-D-arabino-heptonate 7-phosphate + Orthophosphate (R01826, EC 2.5.1.54). Catalysed by 3-deoxy-7-phosphoheptulonate synthase: aroG (PBP221_26890), PBP221_33500.
2) 2-Dehydro-3-deoxy-D-arabino-heptonate 7-phosphate => 3-Dehydroquinate. 2-Dehydro-3-deoxy-D-arabino-heptonate 7-phosphate <=> 3-Dehydroquinate + Orthophosphate (R03083, EC 4.2.3.4). Catalysed by 3-dehydroquinate synthase: aroB (PBP221_29840).
3) 3-Dehydroquinate <=> 3-Dehydroshikimate. 3-Dehydroquinate <=> 3-Dehydroshikimate + H2O (R03084, EC 4.2.1.10). Catalysed by 3-dehydroquinate dehydratase II: aroQ (PBP221_28090), aroQ (PBP221_68420), PBP221_79690, PBP221_82990.
4) 3-Dehydroshikimate <=> Shikimate. Shikimate + NADP+ <=> 3-Dehydroshikimate + NADPH + H+ (R02413, EC 1.1.1.25). Catalysed by shikimate dehydrogenase: aroE (PBP221_28030), aroE (PBP221_83010).
5) Shikimate => Shikimate 3-phosphate. ATP + Shikimate <=> ADP + Shikimate 3-phosphate (R02412, EC 2.7.1.71). Catalysed by shikimate kinase: PBP221_29850.
6) Shikimate 3-phosphate <=> 5-O-(1-Carboxyvinyl)-3-phosphoshikimate. Phosphoenolpyruvate + Shikimate 3-phosphate <=> Orthophosphate + 5-O-(1-Carboxyvinyl)-3-phosphoshikimate (R03460, EC 2.5.1.19). Catalysed by 3-phosphoshikimate 1-carboxyvinyltransferase: aroA (PBP221_08030).
7) 5-O-(1-Carboxyvinyl)-3-phosphoshikimate => Chorismate. 5-O-(1-Carboxyvinyl)-3-phosphoshikimate <=> Chorismate + Orthophosphate (R01714, EC 4.2.3.5). Catalysed by chorismate synthase: aroC (PBP221_10300).

## Tryptophan biosynthesis, chorismate => tryptophan (module M00023, complete in this genome)
1) Chorismate => Anthranilate. Chorismate + Ammonia <=> Anthranilate + Pyruvate + H2O (R00985, EC 4.1.3.27). Catalysed by anthranilate synthase component I: trpE (PBP221_28820); anthranilate synthase component II: PBP221_28830. Alternatively: Chorismate + L-Glutamine <=> Anthranilate + Pyruvate + L-Glutamate (R00986, EC 4.1.3.27). Catalysed by anthranilate synthase component I: trpE; anthranilate synthase component II: PBP221_28830.
2) Anthranilate <=> N-(5-Phospho-D-ribosyl)anthranilate. N-(5-Phospho-D-ribosyl)anthranilate + Diphosphate <=> Anthranilate + 5-Phospho-alpha-D-ribose 1-diphosphate (R01073, EC 2.4.2.18). Catalysed by anthranilate phosphoribosyltransferase: trpD (PBP221_28840).
3) N-(5-Phospho-D-ribosyl)anthranilate <=> 1-(2-Carboxyphenylamino)-1-deoxy-D-ribulose 5-phosphate (R03509, EC 5.3.1.24). Catalysed by phosphoribosylanthranilate isomerase: PBP221_35920.
4) 1-(2-Carboxyphenylamino)-1-deoxy-D-ribulose 5-phosphate <=> Indoleglycerol phosphate. 1-(2-Carboxyphenylamino)-1-deoxy-D-ribulose 5-phosphate <=> Indoleglycerol phosphate + CO2 + H2O (R03508, EC 4.1.1.48). Catalysed by indole-3-glycerol phosphate synthase: trpC (PBP221_28850).
5) Indoleglycerol phosphate <=> L-Tryptophan. L-Serine + Indoleglycerol phosphate <=> L-Tryptophan + D-Glyceraldehyde 3-phosphate + H2O (R02722, EC 4.2.1.20). Catalysed by tryptophan synthase alpha chain: trpA (PBP221_35950); tryptophan synthase beta chain: trpB (PBP221_35930).

## Phenylalanine biosynthesis, chorismate => phenylpyruvate => phenylalanine (module M00024, complete in this genome)
1) Chorismate <=> Prephenate (R01715, EC 5.4.99.5). Catalysed by chorismate mutase: PBP221_07290; chorismate mutase / prephenate dehydratase: pheA (PBP221_08000).
2) Prephenate => Phenylpyruvate. Prephenate <=> Phenylpyruvate + H2O + CO2 (R01373, EC 4.2.1.51, 4.2.1.91). Catalysed by cyclohexadienyl dehydratase: PBP221_32250; chorismate mutase / prephenate dehydratase: pheA.
3) Phenylpyruvate <=> L-Phenylalanine. L-Phenylalanine + 2-Oxoglutarate <=> Phenylpyruvate + L-Glutamate (R00694, EC 2.6.1.57, 2.6.1.9). Catalysed by histidinol-phosphate aminotransferase: hisC (PBP221_03260), hisC (PBP221_08010), hisC (PBP221_29450); aromatic-amino-acid transaminase: PBP221_13010, PBP221_21890, PBP221_45580.

## Tyrosine biosynthesis, chorismate => HPP => tyrosine (module M00025, complete in this genome)
1) Chorismate <=> Prephenate. Reaction R01715 (PBP221_07290, pheA), as in step 1 of module M00024.
2) Prephenate <=> 3-(4-Hydroxyphenyl)pyruvate. Prephenate + NAD+ <=> 3-(4-Hydroxyphenyl)pyruvate + CO2 + NADH + H+ (R01728, EC 1.3.1.12). Catalysed by prephenate dehydrogenase: PBP221_08020.
3) 3-(4-Hydroxyphenyl)pyruvate <=> L-Tyrosine. L-Tyrosine + 2-Oxoglutarate <=> 3-(4-Hydroxyphenyl)pyruvate + L-Glutamate (R00734, EC 2.6.1.57, 2.6.1.9). Catalysed by histidinol-phosphate aminotransferase: hisC; aromatic-amino-acid transaminase: PBP221_13010, PBP221_21890, PBP221_45580.

## Further reactions
* Prephenate => L-Arogenate. Oxaloacetate + L-Arogenate <=> L-Aspartate + Prephenate (R01731, EC 2.6.1.57). Catalysed by aromatic-amino-acid transaminase: PBP221_13010, PBP221_21890, PBP221_45580.
* L-Arogenate => L-Phenylalanine. L-Arogenate <=> L-Phenylalanine + H2O + CO2 (R00691, EC 4.2.1.51, 4.2.1.91). Catalysed by cyclohexadienyl dehydratase: PBP221_32250; chorismate mutase / prephenate dehydratase: pheA.
* 3-Dehydroshikimate => 3,4-Dihydroxybenzoate. 3-Dehydroshikimate <=> 3,4-Dihydroxybenzoate + H2O (R01627, EC 4.2.1.118). Catalysed by 3-dehydroshikimate dehydratase: PBP221_16170.
* Shikimate <=> 3-Dehydroshikimate. Shikimate + PQQ <=> 3-Dehydroshikimate + PQQH2 (R02415, EC 1.1.5.8). Catalysed by quinate dehydrogenase (quinone): PBP221_79670.
* Indoleglycerol phosphate <=> Indole. Indoleglycerol phosphate <=> Indole + D-Glyceraldehyde 3-phosphate (R02340, EC 4.2.1.20). Catalysed by tryptophan synthase alpha chain: trpA; tryptophan synthase beta chain: trpB.
* Indole => L-Tryptophan. L-Serine + Indole <=> L-Tryptophan + H2O (R00674, EC 4.2.1.20). Catalysed by tryptophan synthase alpha chain: trpA; tryptophan synthase beta chain: trpB.
* L-Phenylalanine => L-Tyrosine. Tetrahydrobiopterin + L-Phenylalanine + Oxygen <=> Dihydrobiopterin + L-Tyrosine + H2O (R01795, EC 1.14.16.1). Catalysed by phenylalanine-4-hydroxylase: phhA (PBP221_32560).
* Quinate <=> 3-Dehydroquinate. Quinate + PQQ <=> PQQH2 + 3-Dehydroquinate (R01873, EC 1.1.5.8). Catalysed by quinate dehydrogenase (quinone): PBP221_79670.

## Modules complete in this genome
* Shikimate pathway, phosphoenolpyruvate + erythrose-4P => chorismate (M00022)
* Tryptophan biosynthesis, chorismate => tryptophan (M00023)
* Phenylalanine biosynthesis, chorismate => phenylpyruvate => phenylalanine (M00024)
* Tyrosine biosynthesis, chorismate => HPP => tyrosine (M00025)
